# Cardiolipin Biosynthesis CL(i-13:0/a-25:0/a-21:0/a-17:0) (SMP0056634, PW057552)

Organism: Homo sapiens
Category: Disease

## Description
Cardiolipin (CL) is an important component of the inner mitochondrial membrane where it constitutes about 20% of the total lipid composition. It is essential for the optimal function of numerous enzymes that are involved in mitochondrial energy metabolism. (Wikipedia) Cardiolipin biosynthesis occurs mainly in the mitochondria, but there also exists an alternative synthesis route for CDP-diacylglycerol that takes place in the endoplasmic reticulum. This second route may supplement this pathway. All membrane-localized enzymes are coloured dark green in the image. First, dihydroxyacetone phosphate (or glycerone phosphate) from glycolysis is used by the cytosolic enzyme glycerol-3-phosphate dehydrogenase [NAD(+)] to synthesize sn-glycerol 3-phosphate. Second, the mitochondrial outer membrane enzyme glycerol-3-phosphate acyltransferase esterifies an acyl-group to the sn-1 position of sn-glycerol 3-phosphate to form 1-acyl-sn-glycerol 3-phosphate (lysophosphatidic acid or LPA). Third, the enzyme 1-acyl-sn-glycerol-3-phosphate acyltransferase converts LPA into phosphatidic acid (PA or 1,2-diacyl-sn-glycerol 3-phosphate) by esterifying an acyl-group to the sn-2 position of the glycerol backbone. PA is then transferred to the inner mitochondrial membrane to continue cardiolipin synthesis. Fourth, magnesium-dependent phosphatidate cytidylyltransferase catalyzes the conversion of PA into CDP-diacylglycerol. Fifth, CDP-diacylglycerol--glycerol-3-phosphate 3-phosphatidyltransferase synthesizes phosphatidylglycerophosphate (PGP). Sixth, phosphatidylglycerophosphatase and protein-tyrosine phosphatase dephosphorylates PGP to form phosphatidylglycerol (PG). Last, cardiolipin synthase catalyzes the synthesis of cardiolipin by transferring a phosphatidyl group from a second CDP-diacylglycerol to PG. It requires a divalent metal cation cofactor. Newly synthesized cardiolipins undergo remodeling, a process carried out by the enzyme tafazzin. A mutated tafazzin gene disrupts this post-synthetic remodeling and causes Barth syndrome (BTHS), an X-linked human disease (PMID: 16973164). BTHS patients seem to lack acyl specificity and consequently, many potential cardiolipin species can exist (PMID: 16226238).

## Steps
1. NADH + Dihydroxyacetone phosphate + Hydrogen Ion => NAD + Glycerol 3-phosphate; enzyme: Glycerol-3-phosphate dehydrogenase [NAD(+)], cytoplasmic (GPD1)
2. Isotridecanoyl-CoA + Glycerol 3-phosphate => Coenzyme A + LPA(i-13:0/0:0); enzyme: Glycerol-3-phosphate acyltransferase 1, mitochondrial (GPAM)
3. LPA(i-13:0/0:0) + Anteisopentacosanoyl-CoA => Coenzyme A + PA(i-13:0/a-25:0); enzyme: 1-acyl-sn-glycerol-3-phosphate acyltransferase epsilon (AGPAT5)
4. Cytidine triphosphate + PA(i-13:0/a-25:0) => CDP-DG(i-13:0/a-25:0) + Pyrophosphate; enzyme: Phosphatidate cytidylyltransferase 2 (CDS2); EC 2.7.7.41
5. CDP-DG(i-13:0/a-25:0) + Glycerol 3-phosphate => Cytidine monophosphate + PGP(i-13:0/a-25:0); enzyme: CDP-diacylglycerol--glycerol-3-phosphate 3-phosphatidyltransferase, mitochondrial (PGS1); EC 2.7.8.5
6. Water + PGP(i-13:0/a-25:0) => PG(i-13:0/a-25:0) + Phosphate; enzyme: Phosphatidylglycerophosphatase and protein-tyrosine phosphatase 1 (PTPMT1)
7. CDP-DG(a-21:0/a-17:0) + PG(i-13:0/a-25:0) => Cytidine monophosphate + CL(i-13:0/a-25:0/a-21:0/a-17:0); enzyme: Cardiolipin synthase (CRLS1)

## Linked pathways
Glycolysis via Dihydroxyacetone phosphate

## Proteins
Phosphatidate cytidylyltransferase 2 (CDS2, O95674); Cardiolipin synthase (CRLS1, Q9UJA2); CDP-diacylglycerol--glycerol-3-phosphate 3-phosphatidyltransferase, mitochondrial (PGS1, Q32NB8); Glycerol-3-phosphate acyltransferase 1, mitochondrial (GPAM, Q9HCL2); Glycerol-3-phosphate dehydrogenase [NAD(+)], cytoplasmic (GPD1, P21695); Phosphatidylglycerophosphatase and protein-tyrosine phosphatase 1 (PTPMT1, Q8WUK0); 1-acyl-sn-glycerol-3-phosphate acyltransferase epsilon (AGPAT5, Q9NUQ2)

## Metabolites
Anteisopentacosanoyl-CoA; CDP-DG(a-21:0/a-17:0); CDP-DG(i-13:0/a-25:0); CL(i-13:0/a-25:0/a-21:0/a-17:0); Coenzyme A; Cytidine monophosphate; Cytidine triphosphate; Dihydroxyacetone phosphate; Glycerol 3-phosphate; Hydrogen Ion; Isotridecanoyl-CoA; LPA(i-13:0/0:0); NAD; NADH; PA(i-13:0/a-25:0); PG(i-13:0/a-25:0); PGP(i-13:0/a-25:0); Phosphate; Pyrophosphate; Water

## References
PMID 16678169, PMID 21173190, PMID 22409430, PMID 18238778, PMID 16460752, PMID 24549054, PMID 7772607, PMID 14702039, PMID 17974005